AGORA2 Escherichia coli MS 200 1: Heme synthesis
Organism: Escherichia coli MS 200 1
9 reactions and 11 genes.

1. Ferrochelatase, Cytosol (FCLTc)
   Fe2+ + Protoporphyrin -> 2 H+ + Protoheme  (cytosol)
   Genes: HMPREF9553_RS01365
   MetaNetX MNXR70157

2. Heme O synthase (HEMEOS), EC 2.5.1.-
   Farnesyl diphosphate + H2O + Protoheme -> Heme O + Diphosphate  (cytosol)
   Genes: HMPREF9553_RS01090
   MetaNetX MNXR83103

3. glutamate-1-semialdehyde aminotransferase (G1SAT), EC 5.4.3.8
   L-Glutamate 1-semialdehyde <-> 5-Amino-4-oxopentanoate  (cytosol)
   Genes: HMPREF9553_RS11400
   MetaNetX MNXR2422

4. Porphobilinogen Synthase (PPBNGS), EC 4.2.1.24
   2 5-Amino-4-oxopentanoate -> 2 H2O + H+ + Porphobilinogen  (cytosol)
   Genes: HMPREF9553_RS00820
   Rhea 24067; KEGG R00036; MetaNetX MNXR103095

5. Hydroxymethylbilane Synthase (HMBS), EC 2.5.1.61, 4.3.1.8
   H2O + 4 Porphobilinogen -> Hydroxymethylbilane + 4 Ammonium  (cytosol)
   Genes: HMPREF9553_RS17720
   Rhea 13188; KEGG R00084; MetaNetX MNXR100658

6. Uroporphyrinogen-Iii Synthase (UPP3S), EC 4.2.1.75
   Hydroxymethylbilane -> H2O + Uroporphyrinogen III  (cytosol)
   Genes: (HMPREF9553_RS17725 or WP_000026059.1) or (WP_000116026.1 or HMPREF9553_RS19235)
   KEGG R03165; MetaNetX MNXR105139

7. Uroporphyrinogen Decarboxylase (Uroporphyrinogen Iii) (UPPDC1), EC 4.1.1.37
   4 H+ + Uroporphyrinogen III -> 4 CO2 + Coproporphyrinogen III  (cytosol)
   Genes: HMPREF9553_RS11075
   KEGG R03197; MetaNetX MNXR105140

8. Coproporphyrinogen Oxidase (O2 Required) (CPPPGO), EC 1.3.3.3
   Coproporphyrinogen III + 2 H+ + O2 -> 2 CO2 + 2 H2O + Protoporphyrinogen IX  (cytosol)
   Genes: HMPREF9553_RS00470
   Rhea 18260; KEGG R03220; MetaNetX MNXR96880

9. uroporphyrinogen decarboxylase (uroporphyrinogen I) (UPPDC2b), EC 4.1.1.37
   UroporphyrinogenI + 4 H+ -> 4 CO2 + Coproporphyrinogen I  (cytosol)
   Genes: HMPREF9553_RS11075
   MetaNetX MNXR5289

Genes: HMPREF9553_RS00470, HMPREF9553_RS01365, HMPREF9553_RS11400, HMPREF9553_RS01090, HMPREF9553_RS17720, HMPREF9553_RS00820, HMPREF9553_RS17725, WP_000026059.1, WP_000116026.1, HMPREF9553_RS19235, HMPREF9553_RS11075